Model Exported from COBRA Toolbox (emilpaulitz/PCM): Phylloquinone biosynthesis
Organism: an organism or community that the file does not name
11 reactions and 4 genes.

1. (1R,6R)-6-hydroxy-2-succinylcyclohexa-2,4-diene-1-carboxylate hydrolyase (2-succinylbenzoate-forming), EC 4.2.1.113
   (1R,6R)-6-Hydroxy-2-succinylcyclohexa-2,4-diene-1-carboxylate -> H2O, water + 2-Succinylbenzoate  (chloroplast)
   Genes: At1g68890/At1g68900
   Rhea 10196, 10197; KEGG R04031; MetaNetX MNXR148517
   Note: Imported from aragem model, gpr from Uniprot

2. R12254
   O2, oxygen + 2 1,4-Dihydroxy-2-naphthoate <-> 2 H2O, water + 2 2-Carboxy-1,4-naphthoquinone  (chloroplast)
   Genes: unknown gene
   KEGG R12254; MetaNetX MNXR163736
   Note: Modified to account for stoichiometry; Mechanism unknown

3. 1,4-dihydroxy-2-naphthoyl-CoA hydrolase, EC 3.1.2.28
   H2O, water + 1,4-Dihydroxy-2-naphthoyl-CoA <-> Coenzyme A + 4 H+, proton + 1,4-Dihydroxy-2-naphthoate  (chloroplast)
   Genes: unknown gene
   Rhea 26309, 26310; KEGG R07262; MetaNetX MNXR159798

4. 2-succinyl-5-enolpyruvyl-6-hydroxy-3-cyclohexene-1-carboxylate synthase, EC 2.2.1.9
   alpha-Ketoglutarate, 2-Oxoglutarate + 2 H+, proton + Isochorismate -> CO2, carbon dioxide + 2-Succinyl-5-enolpyruvyl-6-hydroxy-3-cyclohexene-1-carboxylate  (chloroplast)
   Genes: At1g68890/At1g68900
   Rhea 25593, 25594; KEGG R08165; MetaNetX MNXR146404
   Note: Imported from aragem model, gpr from Uniprot

5. 2-succinyl-6-hydroxy-2,4-cyclohexadiene-1-carboxylate synthase, EC 4.2.99.20
   2-Succinyl-5-enolpyruvyl-6-hydroxy-3-cyclohexene-1-carboxylate -> Pyruvate + H+, proton + (1R,6R)-6-Hydroxy-2-succinylcyclohexa-2,4-diene-1-carboxylate  (chloroplast)
   Genes: At1g68890/At1g68900
   Rhea 25597, 25598; KEGG R08166; MetaNetX MNXR150168
   Note: Imported from aragem model, gpr from Uniprot

6. O-succinylbenzoate:CoA ligase (AMP-forming), EC 6.2.1.26
   Adenosine 5-triphosphate + Coenzyme A + 3 H+, proton + 2-Succinylbenzoate -> Diphosphate, Pyrophosphate + Adenosine 5-monophosphate + 2-Succinylbenzoyl-CoA  (chloroplast)
   Genes: At1g30520
   Rhea 17009, 17010; KEGG R04030; MetaNetX MNXR146487
   Note: Imported from aragem model, gpr from Uniprot

7. 4-(2-carboxyphenyl)-4-oxobutanoyl-CoA dehydratase (cyclizing), EC 4.1.3.36
   2-Succinylbenzoyl-CoA -> H2O, water + 1,4-Dihydroxy-2-naphthoyl-CoA  (chloroplast)
   Genes: GRMZM2G060156_T01.CDS or GRMZM2G060156_T02.CDS
   Rhea 26562, 26563; KEGG R07263; MetaNetX MNXR110946
   Note: Evidence and GPR from Uniprot or BRENDA

8. dithiothreitol reductase; mechanism unknown; required forphylloquinone biosynthesis
   Nicotinamide adenine dinucleotide phosphate - reduced + H+, proton + Oxidized dithiothreitol -> Nicotinamide adenine dinucleotide phosphate + Dithiothreitol  (chloroplast)

9. phylloquinone:oxidized-dithiothreitol oxidoreductase, EC 1.17.4.4
   Vitamin K1 epoxide + Dithiothreitol -> H2O, water + Phylloquinone + Oxidized dithiothreitol  (chloroplast)
   Genes: unknown gene
   KEGG R03511; MetaNetX MNXR108218

10. peptidyl-glutamate 4-carboxylase (2-methyl-3-phytyl-1,4-naphthoquinone-epoxidizing), EC 4.1.1.90
   O2, oxygen + CO2, carbon dioxide + Phylloquinol + Gla protein precursor -> H2O, water + Vitamin K1 epoxide + Gla protein  (chloroplast)
   Genes: unknown gene
   KEGG R05144; MetaNetX MNXR109351

11. recycling of Gla protein precursor; mechanism unknown; required for phylloquinone biosynthesis
   Gla protein -> CO2, carbon dioxide + Gla protein precursor  (chloroplast)

Genes: At1g68890/At1g68900, At1g30520, GRMZM2G060156_T01.CDS, GRMZM2G060156_T02.CDS